Retinol metabolism in Staphylococcus aureus (strain TW20 / 0582)
Subsystem of Path2Models BMID000000142625, a genome-scale metabolic model of Staphylococcus aureus (strain TW20 / 0582). It holds 2 reactions and 1 gene.
The model assigns no subsystems; reactions are grouped by the KEGG pathway of their KEGG reaction, so a group may be only a fragment of its pathway. Arrows are two-way because the pipeline did not curate directions.

- H(+) + NADH(2-) + retinal ⇌ all-trans-retinol + NAD(+) in the intracellular. retinol:NAD+ oxidoreductase (EC 1.1.1.1, 1.1.1.105), encoded by SATW20_06820.
- H(+) + retinal + NADPH ⇌ all-trans-retinol + NADP(+) in the intracellular. retinol: NADP+ oxidoreductase (EC 1.1.1.-, 1.1.1.105, 1.1.1.300), encoded by SATW20_06820.